1122992.3 (emmamglass/bacterialvaginosis_interactions): Glyoxylate and dicarboxylate metabolism
Organism: Hoylesella timonensis 4401737 = DSM 22865 = JCM 15640
4 reactions and 10 genes.
The model file names no subsystems; reactions are grouped by the subsystem or pathway that their identifiers have in BiGG, VMH, KEGG or MetaCyc, so a group may be only a fragment of its pathway.
Gene identifiers with a prefix, such as pru:PRU_2047, appear to be sequence matches in KEGG and can belong to other species.

1. Aminomethyltransferase, EC 1.4.4.2, 1.8.1.4, 2.1.2.10
   Tetrahydrofolate + NAD + Glycine ⇌ NADH + 5-10-Methylenetetrahydrofolate + CO2 + NH3  (cytosol)
   Genes: pru:PRU_2047 or pfus:ADJ77_08395 or peo:AS203_07195 or peo:AS203_07185 or peo:AS203_07175

2. Phosphoglycolate Phosphatase, Glyoxysomal, EC 3.1.3.18
   2-Phosphoglycolate + H2O → Glycolate + Phosphate  (cytosol)
   Genes: pdn:HMPREF9137_1930 or poc:NCTC13071_00428 or peo:AS203_02865

3. Glycolate dehydrogenase (NAD), EC 1.1.1.26, 1.1.1.29, 1.1.99.14
   NAD + Glycolate ⇌ Glyoxalate + NADH + H+  (cytosol)
   Genes: poc:NCTC13071_01719

4. Oxalate Decarboxylase, EC 4.1.1.2
   Oxalate + H+ → CO2 + Formate  (cytosol)
   Genes: taa:NMY3_00117